pyrimidine deoxyribonucleotides de novo biosynthesis III in an organism or community that the file does not name
Subsystem of filtered-Reactions.tbl (DriesClose/Validation-PaRMMoSaHN), a genome-scale metabolic model of an organism or community that the file does not name. It holds 17 reactions and 2 genes.

- ATP + 2'-Deoxy-5-hydroxymethylcytidine-5'-diphosphate <-> ADP + 2'-Deoxy-5-hydroxymethylcytidine-5'-triphosphate in the cytosol. ATP:2'-deoxy-5-hydroxymethylcytidine-5'-diphosphate phosphotransferase (EC 2.7.4.6), encoded by OCPOBL_24870.
- ATP + UDP <-> ADP + UTP in the cytosol. ATP:UDP phosphotransferase (EC 2.7.4.6), encoded by OCPOBL_24870.
- ATP + GDP <-> ADP + GTP in the cytosol. ATP:GDP phosphotransferase (EC 2.7.4.6), encoded by OCPOBL_24870.
- ATP + NDP <-> ADP + NTP in the cytosol. ATP:nucleoside-diphosphate phosphotransferase (EC 2.7.4.6), encoded by OCPOBL_24870.
- ATP + CDP <-> ADP + CTP in the cytosol. ATP:CDP phosphotransferase (EC 2.7.4.6), encoded by OCPOBL_24870.
- ATP + IDP <-> ADP + ITP in the cytosol. ATP:IDP phosphotransferase (EC 2.7.4.6), encoded by OCPOBL_24870.
- ATP + dTDP <-> ADP + TTP in the cytosol. ATP:dTDP phosphotransferase (EC 2.7.4.6), encoded by OCPOBL_24870.
- ATP + dIDP <-> ADP + dITP in the cytosol. ATP:dIDP phosphotransferase (EC 2.7.4.6), encoded by OCPOBL_24870.
- ATP + dADP <-> ADP + dATP in the cytosol. ATP:dADP phosphotransferase (EC 2.7.4.6), encoded by OCPOBL_24870.
- ATP + dGDP <-> ADP + dGTP in the cytosol. ATP:dGDP phosphotransferase (EC 2.7.4.6), encoded by OCPOBL_24870.
- ATP + dCDP <-> ADP + dCTP in the cytosol. ATP:dCDP phosphotransferase (EC 2.7.4.6), encoded by OCPOBL_24870.
- ATP + dUDP <-> ADP + dUTP in the cytosol. ATP:dUDP phosphotransferase (EC 2.7.4.6), encoded by OCPOBL_24870.
- ADP + trdrd -> H2O + dADP + trdox in the cytosol. 2'-Deoxyadenosine 5'-diphosphate:oxidized-thioredoxin 2'-oxidoreductase (EC 1.17.4.1), encoded by OCPOBL_02510.
- H2O + trdox + 2'-Deoxyribonucleoside diphosphate <-> trdrd + Ribonucleoside diphosphate in the cytosol. 2'-Deoxyribonucleoside diphosphate:oxidized-thioredoxin 2'-oxidoreductase (EC 1.17.4.1), encoded by OCPOBL_02510.
- GDP + trdrd -> H2O + dGDP + trdox in the cytosol. 2'-Deoxyguanosine 5'-diphosphate:oxidized-thioredoxin 2'-oxidoreductase (EC 1.17.4.1), encoded by OCPOBL_02510.
- UDP + trdrd -> H2O + dUDP + trdox in the cytosol. 2'-Deoxyuridine 5'-diphosphate:oxidized-thioredoxin 2'-oxidoreductase (EC 1.17.4.1), encoded by OCPOBL_02510.
- CDP + trdrd -> H2O + dCDP + trdox in the cytosol. 2'-Deoxycytidine diphosphate:oxidized-thioredoxin 2'-oxidoreductase (EC 1.17.4.1), encoded by OCPOBL_02510.